Kiwi (AsaLap/PlantGEMs): Pentose and glucuronate interconversions
Organism: an organism or community that the file does not name
8 reactions and 67 genes.

reaction | equation | compartment | EC | gene rule | PMID
R00289_c: UDP-glucose pyrophosphorylase | D-Glucose 1-phosphate + UTP_c -> Pyrophosphate_c + UDP-glucose | cytosol | 2.7.7.9 | PSS21440 | -
R00286_c: UDP-glucose 6-dehydrogenase, putative | UDP-glucose + H2O_c + 2 NAD+ -> UDP-glucuronate + 2 NADH + H+_c | cytosol | 1.1.1.22 | PSS07965 or PSR87713 or PSR88405 or PSS30500 or PSS07964 or PSR87713 or PSS30500 or PSS07965 or PSR88405 or PSS07964 or PSR87713 or PSS30500 or PSS07965 or PSR88405 or PSS07964 or PSR87713 or PSS30500 or PSR88405 or PSS07965 or PSS07964 | -
R01529_c: ribulose-phosphate 3-epimerase, cytosolic, putative / pentose-5-phosphate 3-epimerase, putative | D-Ribulose 5-phosphate <-> D-Xylulose 5-phosphate | cytosol | 5.1.3.1 | PSR95794 or PSR89673 or PSS07933 or PSR96636 | -
R01529_p: ribulose-phosphate 3-epimerase, cytosolic, putative / pentose-5-phosphate 3-epimerase, putative | D-Ribulose 5-phosphate <-> D-Xylulose 5-phosphate | compartment p | 5.1.3.1 | PSR95794 or PSR89673 or PSS07933 or PSR96636 | -
R02360_c: polygalacturonase, putative / pectinase, putative | H2O_c -> 4-(4-Deoxy-beta-D-gluc-4-enuronosyl)-D-galacturonate | cytosol | 3.2.1.15 | PSR98380 or PSR98381 or PSS16379 or PSS32828 or PSS32829 or PSR98379 or PSS34848 | -
R02361_c: pectate lyase family protein | H2O_c -> 4-(4-Deoxy-alpha-D-gluc-4-enuronosyl)-D-galacturonate | cytosol | 4.2.2.2 | PSS24816 or PSR89488 or PSS07720 or PSS28560 or PSR98357 or PSS35262 or PSS26921 or PSR98443 or PSR89707 or PSS24021 or PSR95914 or PSS35888 or PSR96740 or PSS34563 or PSR89707 or PSR98443 or PSS24021 or PSR98357 or PSS35888 or PSR86380 or PSR95914 or PSS28560 or PSS26921 or PSS07720 or PSR89488 or PSS35262 or PSR96740 or PSS23640 or PSR85398 or PSS23689 or PSR92988 or PSR98071 or PSS28711 or PSS07885 or PSS24816 or PSS04689 or PSS33698 or PSS06029 or PSS35262 or PSR95914 or PSR89488 or PSS07720 or PSS28560 or PSS26921 or PSR96740 or PSR98357 or PSR89707 or PSS24021 or PSR98443 or PSS35888 or PSR85398 or PSS23689 or PSS23640 or PSR92988 or PSS28711 or PSS07885 or PSR98071 or PSS04689 or PSS24816 or PSS33698 or PSS06029 or PSS34563 or PSR98234 or PSS24021 or PSR98357 or PSR98443 or PSR89707 or PSS35888 or PSR86380 or PSR95914 or PSS35262 or PSS07720 or PSS26921 or PSS28560 or PSR89488 or PSR96740 or PSS23640 or PSS23689 or PSR85398 or PSR92988 or PSR98071 or PSS28711 or PSS07885 or PSS24816 or PSS04689 or PSS33698 or PSS06029 or PSS33048 or PSR85398 or PSS35262 or PSS07720 or PSR89488 or PSR95914 or PSR89707 or PSS28560 or PSR98357 or PSR98443 or PSS26921 or PSS24021 or PSS35888 or PSR96740 or PSR92988 or PSR98071 or PSS23640 or PSS23689 or PSS04689 or PSS24816 or PSS28711 or PSS07885 or PSS06029 | -
R02362_c: pectinesterase family protein | Pectin + H2O_c -> Pectate + Methanol | cytosol | 3.1.1.11 | PSS07277 or PSS18149 or PSR89527 or PSS35978 or PSS34362 or PSS32429 or PSR91056 or PSR88136 or PSR93347 or PSS10349 or PSS24708 or PSR89527 or PSR93345 or PSS02070 or PSS28838 or PSS32429 or PSS20838 or PSS36540 or PSS06076 or PSR96405 or PSS05805 or PSR85102 | -
R07413_c: PGA4 (POLYGALACTURONASE 4); polygalacturonase | Digalacturonate + H2O_c -> 2 D-Galacturonate | cytosol | 3.2.1.67 | PSS05963 or PSS05977 or PSS16100 | -